Exchange and demand reactions in an organism or community that the file does not name
Subsystem of SRR9206484.asm1 (Gibbons-Lab/2021_microbiome_course_data), a genome-scale metabolic model of an organism or community that the file does not name. It holds 257 reactions.

Boundary reactions, cytosol, leaves the system: P-Cresol; S-Adenosyl-4-methylthio-2-oxobutanoate; Siroheme.
Boundary reactions, extracellular space, both ways: (S)-Propane-1,2-diol; 1,4-alpha-D-glucan; 1,5-Diaminopentane; 2',3'-Cyclic AMP; 2',3'-Cyclic CMP; 2',3'-Cyclic GMP; 2',3'-Cyclic UMP; 2,5-diketo-D-gluconate; 2-Aminoethylphosphonate; 2-Dehydro-D-gluconate; N 2 methyl 3 5 dinitrophenyl 4 methyl 3 5 dinitroaniline; 2 methylpropanoic acid; D-Glycerate 2-phosphate; 2-Phosphoglycolate; N N bis 3 5 dinitrotolyl amine; 3 methylbutanoic acid; 3-Phospho-D-glycerate; 4-Aminobutanoate; 4-Aminobenzoate; 4-Amino-5-hydroxymethyl-2-methylpyrimidine; 4-Hydroxy-benzyl alcohol; 4-Hydroxyphenylacetate; Trans 4 Hydroxy L proline; 4 Oxopentanoate; 5-Dehydro-D-gluconate; 5'-deoxyribose; 5-Methylcytosine; L-alanine-D-glutamate; L-alanine-L-glutamate; L-Cysteate; 3 hydroxyheptanoic acid; 3 Hydroxy 7 phenylheptanoic acid; 3 Hydroxy 6 phenylhexanoic acid; 3 Hydroxy 8 phenyloctanoic acid; 3 Hydroxy 5 phenylpentanoic acic; Acetoacetate; Acetaldehyde; N-Acetyl-L-glutamate; N-Acetylneuraminate; R Acetoin; Acetamide; Adenine; Ala L asp L; Ala L glu L; Ala-L-Thr-L; L-Alanine; Ala-Gln; Ala-His; Ala-Leu; L-alanylglycine; Alginate 5 units of D mannuronate completelly acetylated; N-Acetyl-D-glucosamine(anhydrous)N-Acetylmuramic acid; D Arabinose; L-Arabinose; L-Arginine; L-Asparagine; L-Aspartate; Biotin; Benzoate; Calcium; L-Carnosine; Cellobiose; Cys Gly; Choline; Choline sulfate; Citrate; Chloride; Carboxymycobactin T (R=8 carbon, final carbon is carboxyl group); CO2; Carbon monoxide; Co2+; L-Carnitine; Copper; L-Cysteine; 2,3-dihydroxybenzoate; DAMP; Decanoate (n-C10:0); DCMP; Dextrin; DGMP; 4,5-dihydroxy-2,3-pentanedione; DIMP C10H12N4O7P; Deoxyribose; DTMP; DUMP; 1-deoxy-D-xylulose; Enterochelin; D-Fructose 6-phosphate; Formaldehyde; Fe2+; Iron (Fe3+); Fe(III)dicitrate; 2-3-dihydroxybenzoylserine trimer-Fe-III; Ferrypyoverdine P putida KT2440 specific; Fe-enterobactin; Folate; D-Fructose; Fumarate; Sn-Glycero-3-phosphocholine; Sn-Glycero-3-phosphoethanolamine; Glycerophosphoglycerol; Glycerophosphoserine; D-Glucose 6-phosphate; Beta D-Galactose; D-Galactose; D-Galactarate; D Galactarate; Galactitol; D-Galacturonate; D-Glucosamine 6-phosphate; Glycolaldehyde; D-Glucose; D-Glucarate; D-Glucuronate; L-Glutamine; L-Glutamate; Beta-1,3/1,4-glucan (Barley, n=4, Glc beta1->3,4 Glc); Beta-1,3/1,4-glucan (Barley, n=6, Glc beta1->3,4 Glc); Gly asn L; Gly asp L; Gly-Cys; Glycine; Gly-Gln; Gly glu L; Gly-Leu; Gly-Met; Gly-Phe; Gly pro L C7H12N2O3; Gly-Tyr; D-Glyceraldehyde; Glycine betaine; Glycerol 3-phosphate; Glycerol; Glycolate; Glycine-glycine-glutamine tripeptide; Reduced glutathione; Guanine; H2O; Hydrogen sulfide; H+; Bicarbonate; L-Histidine; Heptanoate; Hexanoate (n-C6:0); Isobutanol; L-Isoleucine; Indole; Iron bound extracellular staphyloferrin A; Iron bound extracellular staphyloferrin B; Potassium.
Boundary reactions, extracellular space, both ways: L-Lactate; Lactose; L-Leucine; Laminaribiose; L-Lysine; Lysine-glutamine-glycine tripeptide; L-Lyxose; M-Xylene; D-Malate; L-Malate; Maltose; D-Mannose 6-phosphate; D-Mannose; Mannotetraose; Methanol; Met L ala L C8H16N2O3S; D-Methionine; L-Methionine; 1-O-methyl-Beta-D-glucuronate; L methionine R oxide; L Methionine S oxide; Magnesium; Manganese; Molybdate; Methanesulfonate; Nitrous oxide; Ammonium; Nitrite; Nitrate; Nitric oxide; O2; Octanoate (n-C8:0); Ornithine; Oxalate; P-methyltoluene; Phenylacetaldehyde; Phenylethyl alcohol; Phenethylamine; Phosphoenolpyruvate; L-Phenylalanine; 7 Phenylheptanoic acid; 6 Phenylhexanoic acid; Protoheme; 8 Phenyloctanoic acid; 5 phenylvaleric acid; Phosphate; Pimelate; Propanoyl phosphate; L-Proline; L-Prolinylglycine; Pentanoate; Putrescine; Pyridoxine; Pyoverdine P putida specific; Raffinose; D-Ribose; L-Rhamnose; Sulfur; Salicylate; Salmochelin-S2-Fe-III; Salmochelin-S4; Salmochelin-S4-Fe-III; Salmochelin-SX; D-Sorbitol; Selenate; L-Serine; Serine-glutamine-glycine tripeptide; Siroheme; Shikimate; Selenite; Sulfite; Sulfate; Spermidine; Staphyloferrin A; Staphyloferrin B; Succinate; Sucrose; D-tartrate; L-tartrate; Taurine; Tetrathionate; Thiamin; L-Threonine; Thymine; 2 4 6 Trinitrotoluene; Toluene; Trehalose; L-Tryptophan; L-Tyrosine; UDP-N-acetyl-D-glucosamine; Undecaprenyl diphosphate; Undecaprenyl phosphate; Uracil; Urate; Urea; L-Valine; Xanthine; Xanthosine 5'-phosphate; Xylotriose; D-Xylose; Xylan (4 backbone units, 1 glcur side chain); Xylan (8 backbone units, 2 glcur side chain); Xylobiose; Zinc.